A KEGG organism pathway
Organism: Bacillus cereus biovar anthracis CI (Prokaryotes > Bacteria > Bacilli > Bacillus) (part 3 of 8)
Projected from a reference pathway through KEGG orthologs, so not all of it need apply to this organism.

## Reaction sequence 22
Step 1: Phosphoenolpyruvate + D-Erythrose 4-phosphate <=> 2-Dehydro-3-deoxy-D-arabino-heptonate 7-phosphate. Phosphoenolpyruvate + D-Erythrose 4-phosphate + H2O <=> 2-Dehydro-3-deoxy-D-arabino-heptonate 7-phosphate + Orthophosphate (R01826, EC 2.5.1.54). Catalysed by 3-deoxy-7-phosphoheptulonate synthase / chorismate mutase: aroA2 (BACI_c29130).
Step 2: 2-Dehydro-3-deoxy-D-arabino-heptonate 7-phosphate <=> 3-Dehydroquinate. 2-Dehydro-3-deoxy-D-arabino-heptonate 7-phosphate <=> 3-Dehydroquinate + Orthophosphate (R03083, EC 4.2.3.4). Catalysed by 3-dehydroquinate synthase: aroB (BACI_c15600).
Step 3: 3-Dehydroquinate <=> 3-Dehydroshikimate. 3-Dehydroquinate <=> 3-Dehydroshikimate + H2O (R03084, EC 4.2.1.10). Catalysed by 3-dehydroquinate dehydratase II: BACI_c41660.
Step 4: 3-Dehydroshikimate <=> Shikimate. Shikimate + NADP+ <=> 3-Dehydroshikimate + NADPH + H+ (R02413, EC 1.1.1.25). Catalysed by shikimate dehydrogenase: aroE (BACI_c43030).
Step 5: Shikimate <=> Shikimate 3-phosphate. ATP + Shikimate <=> ADP + Shikimate 3-phosphate (R02412, EC 2.7.1.71). Catalysed by shikimate kinase: aroK (BACI_c42000).
Step 6: Shikimate 3-phosphate <=> 5-O-(1-Carboxyvinyl)-3-phosphoshikimate. Phosphoenolpyruvate + Shikimate 3-phosphate <=> Orthophosphate + 5-O-(1-Carboxyvinyl)-3-phosphoshikimate (R03460, EC 2.5.1.19). Catalysed by 3-phosphoshikimate 1-carboxyvinyltransferase: aroA1 (BACI_c29080).
Step 7: 5-O-(1-Carboxyvinyl)-3-phosphoshikimate <=> Chorismate. 5-O-(1-Carboxyvinyl)-3-phosphoshikimate <=> Chorismate + Orthophosphate (R01714, EC 4.2.3.5). Catalysed by chorismate synthase: aroC (BACI_c15590), aroF (BACI_c29110).

## Reaction sequence 23
Step 1: D-Fructose 6-phosphate <=> D-Glucosamine 6-phosphate. L-Glutamine + D-Fructose 6-phosphate <=> L-Glutamate + D-Glucosamine 6-phosphate (R00768, EC 2.6.1.16). Catalysed by glutamine---fructose-6-phosphate transaminase (isomerizing): glmS (BACI_c01990).
Step 2: D-Glucosamine 6-phosphate <=> alpha-D-Glucosamine 1-phosphate. alpha-D-Glucosamine 1-phosphate <=> D-Glucosamine 6-phosphate (R02060, EC 5.4.2.10). Catalysed by phosphoglucosamine mutase: glmM (BACI_c01960).
Step 3: alpha-D-Glucosamine 1-phosphate <=> N-Acetyl-alpha-D-glucosamine 1-phosphate. Acetyl-CoA + alpha-D-Glucosamine 1-phosphate <=> CoA + N-Acetyl-alpha-D-glucosamine 1-phosphate (R05332, EC 2.3.1.157). Catalysed by bifunctional UDP-N-acetylglucosamine pyrophosphorylase / glucosamine-1-phosphate N-acetyltransferase: gcaD (BACI_c00560).
Step 4: N-Acetyl-alpha-D-glucosamine 1-phosphate <=> UDP-N-acetyl-alpha-D-glucosamine. UTP + N-Acetyl-alpha-D-glucosamine 1-phosphate <=> Diphosphate + UDP-N-acetyl-alpha-D-glucosamine (R00416, EC 2.7.7.23). Catalysed by bifunctional UDP-N-acetylglucosamine pyrophosphorylase / glucosamine-1-phosphate N-acetyltransferase: gcaD.
Step 5: UDP-N-acetyl-alpha-D-glucosamine <=> UDP-N-acetyl-3-(1-carboxyvinyl)-D-glucosamine. Phosphoenolpyruvate + UDP-N-acetyl-alpha-D-glucosamine <=> UDP-N-acetyl-3-(1-carboxyvinyl)-D-glucosamine + Orthophosphate (R00660, EC 2.5.1.7). Catalysed by UDP-N-acetylglucosamine 1-carboxyvinyltransferase: murA1 (BACI_c52810), murA2 (BACI_c53290).
Step 6: UDP-N-acetyl-3-(1-carboxyvinyl)-D-glucosamine <=> UDP-N-acetylmuramate. UDP-N-acetylmuramate + NAD+ <=> UDP-N-acetyl-3-(1-carboxyvinyl)-D-glucosamine + NADH + H+ (R03191, EC 1.3.1.98). Catalysed by UDP-N-acetylmuramate dehydrogenase: murB1 (BACI_c38650), murB2 (BACI_c50820). Alternatively: UDP-N-acetylmuramate + NADP+ <=> UDP-N-acetyl-3-(1-carboxyvinyl)-D-glucosamine + NADPH + H+ (R03192, EC 1.3.1.98). Catalysed by UDP-N-acetylmuramate dehydrogenase: murB1, murB2.

## Reaction sequence 24
Step 1: Chorismate <=> Anthranilate. Chorismate + Ammonia <=> Anthranilate + Pyruvate + H2O (R00985, EC 4.1.3.27). Catalysed by anthranilate synthase component I: trpE (BACI_c12740); anthranilate synthase component II: pabA2 (BACI_c12750). Alternatively: Chorismate + L-Glutamine <=> Anthranilate + Pyruvate + L-Glutamate (R00986, EC 4.1.3.27). Catalysed by anthranilate synthase component I: trpE; anthranilate synthase component II: pabA2.
Step 2: Anthranilate <=> N-(5-Phospho-D-ribosyl)anthranilate. N-(5-Phospho-D-ribosyl)anthranilate + Diphosphate <=> Anthranilate + 5-Phospho-alpha-D-ribose 1-diphosphate (R01073, EC 2.4.2.18). Catalysed by anthranilate phosphoribosyltransferase: trpD (BACI_c12760).
Step 3: N-(5-Phospho-D-ribosyl)anthranilate <=> 1-(2-Carboxyphenylamino)-1-deoxy-D-ribulose 5-phosphate (R03509, EC 5.3.1.24). Catalysed by phosphoribosylanthranilate isomerase: trpF (BACI_c12780).
Step 4: 1-(2-Carboxyphenylamino)-1-deoxy-D-ribulose 5-phosphate <=> Indoleglycerol phosphate. 1-(2-Carboxyphenylamino)-1-deoxy-D-ribulose 5-phosphate <=> Indoleglycerol phosphate + CO2 + H2O (R03508, EC 4.1.1.48). Catalysed by indole-3-glycerol phosphate synthase: trpC (BACI_c12770).
Step 5: Indoleglycerol phosphate <=> L-Tryptophan. L-Serine + Indoleglycerol phosphate <=> L-Tryptophan + D-Glyceraldehyde 3-phosphate + H2O (R02722, EC 4.2.1.20). Catalysed by tryptophan synthase alpha chain: trpA (BACI_c12800); tryptophan synthase beta chain: trpB (BACI_c12790).

## Reaction sequence 25
Step 1: L-Glutamate <=> N-Acetyl-L-glutamate. Acetyl-CoA + L-Glutamate <=> CoA + N-Acetyl-L-glutamate (R00259, EC 2.3.1.1). Catalysed by amino-acid N-acetyltransferase: BACI_c08680; glutamate N-acetyltransferase / amino-acid N-acetyltransferase: argJ (BACI_c41020).
Step 2: N-Acetyl-L-glutamate <=> N-Acetyl-L-glutamate 5-phosphate. ATP + N-Acetyl-L-glutamate <=> ADP + N-Acetyl-L-glutamate 5-phosphate (R02649, EC 2.7.2.8). Catalysed by acetylglutamate kinase: argB (BACI_c41010).
Step 3: N-Acetyl-L-glutamate 5-phosphate <=> N-Acetyl-L-glutamate 5-semialdehyde. N-Acetyl-L-glutamate 5-semialdehyde + Orthophosphate + NADP+ <=> N-Acetyl-L-glutamate 5-phosphate + NADPH + H+ (R03443, EC 1.2.1.38). Catalysed by N-acetyl-gamma-glutamyl-phosphate reductase: argC (BACI_c41030).
Step 4: N-Acetyl-L-glutamate 5-semialdehyde <=> N-Acetylornithine. N-Acetylornithine + 2-Oxoglutarate <=> N-Acetyl-L-glutamate 5-semialdehyde + L-Glutamate (R02283, EC 2.6.1.11). Catalysed by acetylornithine/N-succinyldiaminopimelate aminotransferase: argD1 (BACI_c29800), argD2 (BACI_c41000).
Step 5: N-Acetylornithine <=> L-Ornithine. N-Acetylornithine + H2O <=> Acetate + L-Ornithine (R00669, EC 3.5.1.16). Catalysed by acetylornithine deacetylase: argE2 (BACI_c22580). Alternatively: N-Acetylornithine + L-Glutamate <=> L-Ornithine + N-Acetyl-L-glutamate (R02282, EC 2.3.1.35). Catalysed by glutamate N-acetyltransferase / amino-acid N-acetyltransferase: argJ.

## Reaction sequence 26
Step 1: Acetyl-CoA + Oxaloacetate <=> Citrate. Reaction R00351 (mmgD, citZ), as in step 1 of reaction sequence 2.
Step 2: Citrate <=> cis-Aconitate. Reaction R01325 (BACI_c35610), as in step 2 of reaction sequence 2.
Step 3: cis-Aconitate <=> Isocitrate. Reaction R01900 (BACI_c35610), as in step 2 of reaction sequence 2.
Step 4: Isocitrate <=> Glyoxylate. Isocitrate <=> Succinate + Glyoxylate (R00479, EC 4.1.3.1). Catalysed by isocitrate/methylisocitrate lyase: aceA.
Step 5: Acetyl-CoA + Glyoxylate <=> (S)-Malate. (S)-Malate + CoA <=> Acetyl-CoA + H2O + Glyoxylate (R00472, EC 2.3.3.9). Catalysed by malate synthase: aceB (BACI_c11600).
Step 6: (S)-Malate <=> Oxaloacetate. Reaction R00342 (mdh1), as in step 10 of reaction sequence 2.

## Reaction sequence 27
Step 1: L-Methionine <=> S-Adenosyl-L-methionine. Reaction R00177 (metK), as in step 1 of reaction sequence 7.
Step 2: S-Adenosyl-L-methionine <=> S-Adenosyl-L-homocysteine (R10404, EC 2.1.1.-). Catalysed by putative AdoMet-dependent methyltransferase: BACI_c43610.
Step 3: S-Adenosyl-L-homocysteine <=> S-Ribosyl-L-homocysteine. S-Adenosyl-L-homocysteine + H2O <=> S-Ribosyl-L-homocysteine + Adenine (R00194, EC 3.2.2.9). Catalysed by adenosylhomocysteine nucleosidase: pfs1, pfs2', mtnA.
Step 4: S-Ribosyl-L-homocysteine <=> L-Homocysteine. S-Ribosyl-L-homocysteine <=> (S)-4,5-Dihydroxypentane-2,3-dione + L-Homocysteine (R01291, EC 4.4.1.21). Catalysed by S-ribosylhomocysteine lyase: luxS (BACI_c47910).
Step 5: L-Homocysteine <=> L-Cystathionine. O-Acetyl-L-serine + L-Homocysteine <=> L-Cystathionine + Acetate (R10305, EC 2.5.1.134). Catalysed by cystathionine beta-synthase (O-acetyl-L-serine): cysM (BACI_c43590).
Step 6: L-Cystathionine <=> L-Cysteine. L-Cystathionine + H2O <=> L-Cysteine + Ammonia + 2-Oxobutanoate (R01001, EC 4.4.1.1). Catalysed by cystathionine gamma-lyase / homocysteine desulfhydrase: metC2 (BACI_c43580).

## Reaction sequence 28
Step 1: 3-Dehydroshikimate <=> 3,4-Dihydroxybenzoate. 3-Dehydroshikimate <=> 3,4-Dihydroxybenzoate + H2O (R01627, EC 4.2.1.118). Catalysed by 3-dehydroshikimate dehydratase: BACI_c19600.
Step 2: 3,4-Dihydroxybenzoate <=> (3,4-Dihydroxybenzoyl)adenylate. ATP + 3,4-Dihydroxybenzoate <=> Diphosphate + (3,4-Dihydroxybenzoyl)adenylate (R12576, EC 6.2.1.62). Catalysed by 3,4-dihydroxybenzoate---[aryl-carrier protein] ligase: BACI_c19570.
Step 3: (3,4-Dihydroxybenzoyl)adenylate <=> 3,4-Dihydroxybenzoyl-[aryl-carrier protein]. (3,4-Dihydroxybenzoyl)adenylate + Aryl-carrier protein <=> AMP + 3,4-Dihydroxybenzoyl-[aryl-carrier protein] (R12577, EC 6.2.1.62). Catalysed by 3,4-dihydroxybenzoate---[aryl-carrier protein] ligase: BACI_c19570.
Step 4: New starting compound: Spermidine + Citrate <=> N-Citryl-spermidine. Spermidine + Citrate + ATP <=> N-Citryl-spermidine + AMP + Diphosphate (R12596, EC 6.3.2.-). Catalysed by spermidine-citrate ligase: BACI_c19550.
Step 5: N-Citryl-spermidine <=> N8,N'8-Citryl-bis(spermidine). N-Citryl-spermidine + Spermidine + ATP <=> N8,N'8-Citryl-bis(spermidine) + AMP + Diphosphate (R12598, EC 6.3.2.-). Catalysed by 3,4-dihydroxybenzoyl-citryl-spermidine/N-citryl-spermidine--spermidine ligase: BACI_c19560.
Step 6: N8,N'8-Citryl-bis(spermidine) <=> N1-(3,4-Dihydroxybenzoyl)-N8,N'8-citryl-bis(spermidine). N8,N'8-Citryl-bis(spermidine) + 3,4-Dihydroxybenzoyl-[aryl-carrier protein] <=> N1-(3,4-Dihydroxybenzoyl)-N8,N'8-citryl-bis(spermidine) + Aryl-carrier protein (R12600). Catalysed by petrobactin synthase: BACI_c19590.
Step 7: From the product of step 4: N-Citryl-spermidine + 3,4-Dihydroxybenzoyl-[aryl-carrier protein] <=> N1-(3,4-Dihydroxybenzoyl)-N8-citryl spermidine. N-Citryl-spermidine + 3,4-Dihydroxybenzoyl-[aryl-carrier protein] <=> N1-(3,4-Dihydroxybenzoyl)-N8-citryl spermidine + Aryl-carrier protein (R12597). Catalysed by petrobactin synthase: BACI_c19590.
Step 8: N1-(3,4-Dihydroxybenzoyl)-N8-citryl spermidine <=> N1-(3,4-Dihydroxybenzoyl)-N8,N'8-citryl-bis(spermidine). N1-(3,4-Dihydroxybenzoyl)-N8-citryl spermidine + Spermidine + ATP <=> N1-(3,4-Dihydroxybenzoyl)-N8,N'8-citryl-bis(spermidine) + AMP + Diphosphate (R12599, EC 6.3.2.-). Catalysed by 3,4-dihydroxybenzoyl-citryl-spermidine/N-citryl-spermidine--spermidine ligase: BACI_c19560.
Step 9: N1-(3,4-Dihydroxybenzoyl)-N8,N'8-citryl-bis(spermidine) <=> Petrobactin. N1-(3,4-Dihydroxybenzoyl)-N8,N'8-citryl-bis(spermidine) + 3,4-Dihydroxybenzoyl-[aryl-carrier protein] <=> Petrobactin + Aryl-carrier protein (R12601). Catalysed by petrobactin synthase: BACI_c19590.

## Reaction sequence 29
Step 1: IMP <=> Xanthosine 5'-phosphate. IMP + NAD+ + H2O <=> Xanthosine 5'-phosphate + NADH + H+ (R01130, EC 1.1.1.205). Catalysed by IMP dehydrogenase: guaB (BACI_c00130).
Step 2: Xanthosine 5'-phosphate <=> GMP. ATP + Xanthosine 5'-phosphate + Ammonia <=> AMP + Diphosphate + GMP (R01230, EC 6.3.5.2). Catalysed by GMP synthase (glutamine-hydrolysing): guaA2 (BACI_c03180). Alternatively: ATP + Xanthosine 5'-phosphate + L-Glutamine + H2O <=> AMP + Diphosphate + GMP + L-Glutamate (R01231, EC 6.3.5.2). Catalysed by GMP synthase (glutamine-hydrolysing): guaA2.
Step 3: GMP <=> GDP. ATP + GMP <=> ADP + GDP (R00332, EC 2.7.4.8). Catalysed by guanylate kinase: gmk (BACI_c38240).
Step 4: GDP <=> GTP. ATP + GDP <=> ADP + GTP (R00330, EC 2.7.4.6). Catalysed by nucleoside-diphosphate kinase: ndk.

## Reaction sequence 30
Step 1: UMP <=> UDP. ATP + UMP <=> ADP + UDP (R00158, EC 2.7.4.22). Catalysed by uridylate kinase: pyrH (BACI_c17920), BACI_c37760.
Step 2: UDP <=> UTP. ATP + UDP <=> ADP + UTP (R00156, EC 2.7.4.6). Catalysed by nucleoside-diphosphate kinase: ndk.
Step 3: UTP <=> CTP. ATP + UTP + Ammonia <=> ADP + Orthophosphate + CTP (R00571, EC 6.3.4.2). Catalysed by CTP synthase: ctrA (BACI_c53330). Alternatively: ATP + UTP + L-Glutamine + H2O <=> ADP + Orthophosphate + CTP + L-Glutamate (R00573, EC 6.3.4.2). Catalysed by CTP synthase: ctrA.
Step 4: CTP <=> CDP. ATP + CDP <=> ADP + CTP (R00570, EC 2.7.4.6). Catalysed by nucleoside-diphosphate kinase: ndk.

## Reaction sequence 31
Step 1: L-Aspartate <=> Iminoaspartate. L-Aspartate + Oxygen <=> Iminoaspartate + Hydrogen peroxide (R00481, EC 1.4.3.16). Catalysed by L-aspartate oxidase: nadB (BACI_c44170).
Step 2: Iminoaspartate <=> Quinolinate. Quinolinate + 2 H2O + Orthophosphate <=> Iminoaspartate + Glycerone phosphate (R04292, EC 2.5.1.72). Catalysed by quinolinate synthase: nadA (BACI_c44150).
Step 3: Quinolinate <=> Nicotinate D-ribonucleotide. Nicotinate D-ribonucleotide + Diphosphate + CO2 <=> Quinolinate + 5-Phospho-alpha-D-ribose 1-diphosphate (R03348, EC 2.4.2.19). Catalysed by nicotinate-nucleotide pyrophosphorylase (carboxylating): nadC (BACI_c44160).
Step 4: Nicotinate D-ribonucleotide <=> Deamino-NAD+. ATP + Nicotinate D-ribonucleotide <=> Diphosphate + Deamino-NAD+ (R03005, EC 2.7.7.18). Catalysed by nicotinate-nucleotide adenylyltransferase: nadD (BACI_c43010).
Step 5: Deamino-NAD+ <=> NAD+. ATP + Deamino-NAD+ + Ammonia <=> AMP + Diphosphate + NAD+ (R00189, EC 6.3.1.5). Catalysed by NAD+ synthase: nadE (BACI_c19710).

## Reaction sequence 32
Step 1: L-Valine <=> 3-Methyl-2-oxobutanoic acid. Reaction R01214 (ilvE1, ilvE2), as in step 5 of reaction sequence 5.
Step 2: 3-Methyl-2-oxobutanoic acid <=> 2-Dehydropantoate. 5,10-Methylenetetrahydrofolate + 3-Methyl-2-oxobutanoic acid + H2O <=> Tetrahydrofolate + 2-Dehydropantoate (R01226, EC 2.1.2.11). Catalysed by 3-methyl-2-oxobutanoate hydroxymethyltransferase: panB (BACI_c15820).
Step 3: 2-Dehydropantoate <=> (R)-Pantoate. (R)-Pantoate + NADP+ <=> 2-Dehydropantoate + NADPH + H+ (R02472, EC 1.1.1.169). Catalysed by 2-dehydropantoate 2-reductase: BACI_c18700, panE (BACI_c38760).
Step 4: New starting compound: L-Aspartate <=> beta-Alanine. L-Aspartate <=> beta-Alanine + CO2 (R00489, EC 4.1.1.11). Catalysed by aspartate 1-decarboxylase: panD (BACI_c15840).
Step 5: (R)-Pantoate + beta-Alanine <=> Pantothenate. ATP + (R)-Pantoate + beta-Alanine <=> AMP + Diphosphate + Pantothenate (R02473, EC 6.3.2.1). Catalysed by pantoate--beta-alanine ligase: panC (BACI_c15830).

## Reaction sequence 33
Step 1: Pantothenate <=> D-4'-Phosphopantothenate. ATP + Pantothenate <=> ADP + D-4'-Phosphopantothenate (R03018, EC 2.7.1.33). Catalysed by type III pantothenate kinase: yacB (BACI_c00770); type II pantothenate kinase: BACI_c28660.
Step 2: D-4'-Phosphopantothenate <=> (R)-4'-Phosphopantothenoyl-L-cysteine. CTP + D-4'-Phosphopantothenate + L-Cysteine <=> CMP + Diphosphate + (R)-4'-Phosphopantothenoyl-L-cysteine (R04231, EC 6.3.2.5). Catalysed by phosphopantothenoylcysteine decarboxylase / phosphopantothenate---cysteine ligase: BACI_c38220.
Step 3: (R)-4'-Phosphopantothenoyl-L-cysteine <=> Pantetheine 4'-phosphate. (R)-4'-Phosphopantothenoyl-L-cysteine <=> Pantetheine 4'-phosphate + CO2 (R03269, EC 4.1.1.36). Catalysed by phosphopantothenoylcysteine decarboxylase / phosphopantothenate---cysteine ligase: BACI_c38220.
Step 4: Pantetheine 4'-phosphate <=> Dephospho-CoA. ATP + Pantetheine 4'-phosphate <=> Diphosphate + Dephospho-CoA (R03035, EC 2.7.7.3). Catalysed by pantetheine-phosphate adenylyltransferase: BACI_c38850.
Step 5: Dephospho-CoA <=> CoA. ATP + Dephospho-CoA <=> ADP + CoA (R00130, EC 2.7.1.24). Catalysed by dephospho-CoA kinase: coaE (BACI_c45770).

## Reaction sequence 34
Step 1: Pimeloyl-[acyl-carrier protein] <=> 8-Amino-7-oxononanoate. Pimeloyl-[acyl-carrier protein] + L-Alanine <=> 8-Amino-7-oxononanoate + Acyl-carrier protein + CO2 (R10124, EC 2.3.1.47). Catalysed by 8-amino-7-oxononanoate synthase: bioF2 (BACI_c40890).
Step 2: New starting compound: Pimeloyl-CoA <=> 8-Amino-7-oxononanoate. Pimeloyl-CoA + L-Alanine <=> 8-Amino-7-oxononanoate + CoA + CO2 (R03210, EC 2.3.1.47). Catalysed by 8-amino-7-oxononanoate synthase: bioF2.
Step 3: 8-Amino-7-oxononanoate <=> 7,8-Diaminononanoate. S-Adenosyl-L-methionine + 8-Amino-7-oxononanoate <=> S-Adenosyl-4-methylthio-2-oxobutanoate + 7,8-Diaminononanoate (R03231, EC 2.6.1.62). Catalysed by adenosylmethionine---8-amino-7-oxononanoate aminotransferase: bioA2 (BACI_c40910).
Step 4: 7,8-Diaminononanoate <=> Dethiobiotin. ATP + 7,8-Diaminononanoate + CO2 <=> ADP + Orthophosphate + Dethiobiotin (R03182, EC 6.3.3.3). Catalysed by dethiobiotin synthetase: bioD (BACI_c40900).
Step 5: Dethiobiotin <=> Biotin. Dethiobiotin + Sulfur donor + 2 S-Adenosyl-L-methionine + 2 e- + 2 H+ <=> Biotin + 2 L-Methionine + 2 5'-Deoxyadenosine (R01078, EC 2.8.1.6). Catalysed by biotin synthase: bioB (BACI_c40860).

## Reaction sequence 35
Step 1: GTP <=> (8S)-3',8-Cyclo-7,8-dihydroguanosine 5'-triphosphate. GTP + S-Adenosyl-L-methionine + Reduced acceptor <=> (8S)-3',8-Cyclo-7,8-dihydroguanosine 5'-triphosphate + 5'-Deoxyadenosine + L-Methionine + Acceptor (R09394, EC 4.1.99.22). Catalysed by GTP 3',8-cyclase: moaA1 (BACI_c20940), moaA2 (BACI_c35130), moaA3 (BACI_c47230).
Step 2: (8S)-3',8-Cyclo-7,8-dihydroguanosine 5'-triphosphate <=> Precursor Z. (8S)-3',8-Cyclo-7,8-dihydroguanosine 5'-triphosphate + H2O <=> Precursor Z + Diphosphate (R11372, EC 4.6.1.17). Catalysed by cyclic pyranopterin monophosphate synthase: moaC (BACI_c47210).
Step 3: Precursor Z <=> Molybdopterin. Precursor Z + 2 Thiocarboxy-[sulfur-carrier protein] <=> Molybdopterin + 2 Sulfur-carrier protein (R09395, EC 2.8.1.12). Catalysed by molybdopterin synthase catalytic subunit: moaE1 (BACI_c20970), moaE2 (BACI_c35090), moaE3 (BACI_c47170).
Step 4: Molybdopterin <=> Adenylated molybdopterin. ATP + Molybdopterin <=> Diphosphate + Adenylated molybdopterin (R09726, EC 2.7.7.75). Catalysed by molybdopterin adenylyltransferase: mobB2 (BACI_c47610).
Step 5: Adenylated molybdopterin <=> Molybdoenzyme molybdenum cofactor. Adenylated molybdopterin + Molybdate <=> Molybdoenzyme molybdenum cofactor + AMP + H2O (R09735, EC 2.10.1.1). Catalysed by molybdopterin molybdotransferase: moeA1 (BACI_c20960), moeA2 (BACI_c35100), moeA3 (BACI_c47200).

## Reaction sequence 36
Step 1: IMP <=> N6-(1,2-Dicarboxyethyl)-AMP. GTP + IMP + L-Aspartate <=> GDP + Orthophosphate + N6-(1,2-Dicarboxyethyl)-AMP (R01135, EC 6.3.4.4). Catalysed by adenylosuccinate synthase: purA (BACI_c54730).
Step 2: N6-(1,2-Dicarboxyethyl)-AMP <=> AMP. N6-(1,2-Dicarboxyethyl)-AMP <=> Fumarate + AMP (R01083, EC 4.3.2.2). Catalysed by adenylosuccinate lyase: purB.
Step 3: AMP <=> ADP. ATP + AMP <=> 2 ADP (R00127, EC 2.7.4.3). Catalysed by adenylate kinase: adk (BACI_c01580).
Step 4: ADP <=> ATP. ATP + NDP <=> ADP + Nucleoside triphosphate (R00331, EC 2.7.4.6). Catalysed by nucleoside-diphosphate kinase: ndk.

## Reaction sequence 37
Step 1: L-Arginine <=> Agmatine. L-Arginine <=> Agmatine + CO2 (R00566, EC 4.1.1.19). Catalysed by arginine decarboxylase: cad2 (BACI_c39190).
Step 2: Agmatine <=> Putrescine. Agmatine + H2O <=> Putrescine + Urea (R01157, EC 3.5.3.11). Catalysed by agmatinase: speB (BACI_c53640).
Step 3: New starting compound: S-Adenosyl-L-methionine <=> S-Adenosylmethioninamine. Reaction R00178 (speD1, speD2), as in step 2 of reaction sequence 7.
Step 4: S-Adenosylmethioninamine + Putrescine <=> Spermidine. Reaction R01920 (speE1, speE2), as in step 3 of reaction sequence 7.

## Reaction sequence 38
Step 1: Tetrahydrofolate <=> 5,10-Methylenetetrahydrofolate. 5,10-Methylenetetrahydrofolate + Glycine + H2O <=> Tetrahydrofolate + L-Serine (R00945, EC 2.1.2.1). Catalysed by glycine hydroxymethyltransferase: glyA (BACI_c53100).
Step 2: 5,10-Methylenetetrahydrofolate <=> 5,10-Methenyltetrahydrofolate. 5,10-Methylenetetrahydrofolate + NADP+ <=> 5,10-Methenyltetrahydrofolate + NADPH (R01220, EC 1.5.1.5). Catalysed by methylenetetrahydrofolate dehydrogenase (NADP+) / methenyltetrahydrofolate cyclohydrolase: folD (BACI_c41480).
Step 3: 5,10-Methenyltetrahydrofolate <=> 10-Formyltetrahydrofolate. 5,10-Methenyltetrahydrofolate + H2O <=> 10-Formyltetrahydrofolate + H+ (R01655, EC 3.5.4.9). Catalysed by methylenetetrahydrofolate dehydrogenase (NADP+) / methenyltetrahydrofolate cyclohydrolase: folD.
Step 4: 10-Formyltetrahydrofolate <=> Tetrahydrofolate. Tetrahydrofolate + Formate + ATP <=> ADP + Orthophosphate + 10-Formyltetrahydrofolate (R00943, EC 6.3.4.3). Catalysed by formate--tetrahydrofolate ligase: fhs (BACI_c20710).

## Reaction sequence 39 (genes listed for only part of it)
Step 1: L-Histidine <=> Urocanate. L-Histidine <=> Urocanate + Ammonia (R01168, EC 4.3.1.3). Catalysed by histidine ammonia-lyase: hutH (BACI_c36010).
Step 2: Urocanate <=> 4-Imidazolone-5-propanoate. 4-Imidazolone-5-propanoate <=> Urocanate + H2O (R02914, EC 4.2.1.49). Catalysed by urocanate hydratase: hutU (BACI_c36000).
Step 3: 4-Imidazolone-5-propanoate <=> N-Formimino-L-glutamate. 4-Imidazolone-5-propanoate + H2O <=> N-Formimino-L-glutamate (R02288, EC 3.5.2.7). Catalysed by imidazolonepropionase: hutI2 (BACI_c35990).
Step 4: N-Formimino-L-glutamate <=> N-Formyl-L-glutamate. Reaction R02286. No gene is listed for this step.
Step 5: N-Formyl-L-glutamate <=> L-Glutamate. Reaction R00525. No gene is listed for this step.
Alternative to steps 4-5: N-Formimino-L-glutamate <=> L-Glutamate. N-Formimino-L-glutamate + H2O <=> L-Glutamate + Formamide (R02285, EC 3.5.3.8). Catalysed by formiminoglutamase: hutG (BACI_c35980).

## Reaction sequence 40
Step 1: Glycine + Lipoylprotein <=> [Protein]-S8-aminomethyldihydrolipoyllysine + CO2 (R03425, EC 1.4.4.2). Catalysed by glycine cleavage system P protein (glycine dehydrogenase) subunit 1: BACI_c41930; glycine cleavage system P protein (glycine dehydrogenase) subunit 2: BACI_c41920.
Step 2: [Protein]-S8-aminomethyldihydrolipoyllysine + Tetrahydrofolate <=> Dihydrolipoylprotein + 5,10-Methylenetetrahydrofolate + Ammonia (R04125, EC 2.1.2.10). Catalysed by glycine cleavage system T protein (aminomethyltransferase): BACI_c41940.
Step 3: Dihydrolipoylprotein <=> Lipoylprotein. Dihydrolipoylprotein + NAD+ <=> Lipoylprotein + NADH + H+ (R03815, EC 1.8.1.4). Catalysed by dihydrolipoyl dehydrogenase: BACI_c27350, pdhD, bfmbC.
Step 4: From the substrate of step 2: Glycine + Tetrahydrofolate <=> Ammonia + 5,10-Methylenetetrahydrofolate. Glycine + Tetrahydrofolate + NAD+ <=> 5,10-Methylenetetrahydrofolate + Ammonia + CO2 + NADH + H+ (R01221, EC 1.4.1.27). Catalysed by glycine cleavage system P protein (glycine dehydrogenase) subunit 1: BACI_c41930; glycine cleavage system P protein (glycine dehydrogenase) subunit 2: BACI_c41920; dihydrolipoyl dehydrogenase: BACI_c27350, pdhD, bfmbC; glycine cleavage system T protein (aminomethyltransferase): BACI_c41940; glycine cleavage system H protein: gcvH (BACI_c49990).

## Reaction sequence 41
Step 1: 3-Methyl-2-oxobutanoic acid + Acetyl-CoA <=> alpha-Isopropylmalate. alpha-Isopropylmalate + CoA <=> Acetyl-CoA + 3-Methyl-2-oxobutanoic acid + H2O (R01213, EC 2.3.3.13). Catalysed by 2-isopropylmalate synthase: lepA2 (BACI_c14390).
Step 2: alpha-Isopropylmalate => (2R,3S)-3-Isopropylmalate. alpha-Isopropylmalate <=> 2-Isopropylmaleate + H2O (R03968, EC 4.2.1.33). Catalysed by 3-isopropylmalate/(R)-2-methylmalate dehydratase large subunit: leuC (BACI_c14410); 3-isopropylmalate/(R)-2-methylmalate dehydratase small subunit: leuD (BACI_c14420). Then: (2R,3S)-3-Isopropylmalate <=> 2-Isopropylmaleate + H2O (R04001, EC 4.2.1.33). Catalysed by 3-isopropylmalate/(R)-2-methylmalate dehydratase large subunit: leuC; 3-isopropylmalate/(R)-2-methylmalate dehydratase small subunit: leuD.
Step 3: (2R,3S)-3-Isopropylmalate <=> 4-Methyl-2-oxopentanoate. (2R,3S)-3-Isopropylmalate + NAD+ <=> (2S)-2-Isopropyl-3-oxosuccinate + NADH + H+ (R04426, EC 1.1.1.85). Catalysed by 3-isopropylmalate dehydrogenase: leuB (BACI_c14400). Then: 4-Methyl-2-oxopentanoate + CO2 <=> (2S)-2-Isopropyl-3-oxosuccinate (R01652). Non-enzymatic.

## Reaction sequence 42 (genes listed for only part of it)
Step 1: Acetyl-CoA <=> Malonyl-CoA. ATP + Acetyl-CoA + HCO3- <=> ADP + Orthophosphate + Malonyl-CoA (R00742, EC 6.4.1.2). Catalysed by acetyl-CoA carboxylase, biotin carboxylase subunit: pcc (BACI_c25180), accC (BACI_c41510); acetyl-CoA carboxylase carboxyl transferase subunit alpha: accA (BACI_c45920); acetyl-CoA carboxylase carboxyl transferase subunit beta: accD (BACI_c45930); acetyl-CoA carboxylase biotin carboxyl carrier protein: accB1 (BACI_c25190), accB2 (BACI_c41520).
Step 2: Malonyl-CoA <=> Malonyl-[acyl-carrier protein]. Malonyl-CoA + Acyl-carrier protein <=> CoA + Malonyl-[acyl-carrier protein] (R01626, EC 2.3.1.39). Catalysed by [acyl-carrier-protein] S-malonyltransferase: fabD (BACI_c38050).
Step 3: From the substrate of step 1: Acetyl-CoA <=> Acetyl-[acyl-carrier protein]. Reaction R01624. No gene is listed for this step.
Step 4: Acetyl-[acyl-carrier protein] + Malonyl-[acyl-carrier protein] <=> Acetoacetyl-[acp]. Reaction R04355 (fabF), as in step 1 of reaction sequence 1.
Alternative to steps 3-4: Acetyl-CoA + Malonyl-[acyl-carrier protein] <=> Acetoacetyl-[acp]. Acetyl-CoA + Malonyl-[acyl-carrier protein] <=> Acetoacetyl-[acp] + CoA + CO2 (R10707, EC 2.3.1.180). Catalysed by 3-oxoacyl-[acyl-carrier-protein] synthase III: fabH2 (BACI_c12100), fabH1 (BACI_c18170), BACI_c31860.

## Reaction sequence 43
Step 1: D-Glucose 1-phosphate <=> dTDP-glucose. dTTP + D-Glucose 1-phosphate <=> Diphosphate + dTDP-glucose (R02328, EC 2.7.7.24). Catalysed by glucose-1-phosphate thymidylyltransferase: rfbA (BACI_c12530).
Step 2: dTDP-glucose <=> dTDP-4-oxo-6-deoxy-D-glucose. dTDP-glucose <=> dTDP-4-oxo-6-deoxy-D-glucose + H2O (R06513, EC 4.2.1.46). Catalysed by dTDP-glucose 4,6-dehydratase: rfbB (BACI_c12550).
Step 3: dTDP-4-oxo-6-deoxy-D-glucose <=> dTDP-4-dehydro-beta-L-rhamnose (R06514, EC 5.1.3.13). Catalysed by dTDP-4-dehydrorhamnose 3,5-epimerase: rfbC (BACI_c12540).
Step 4: dTDP-4-dehydro-beta-L-rhamnose <=> dTDP-L-rhamnose. dTDP-L-rhamnose + NADP+ <=> dTDP-4-dehydro-beta-L-rhamnose + NADPH + H+ (R02777, EC 1.1.1.133). Catalysed by dTDP-4-dehydrorhamnose reductase: rbfD (BACI_c12560).

## Reaction sequence 44 (genes listed for only part of it)
Step 1: D-Glucose 1-phosphate <=> UDP-glucose. UTP + D-Glucose 1-phosphate <=> Diphosphate + UDP-glucose (R00289, EC 2.7.7.9). Catalysed by UTP--glucose-1-phosphate uridylyltransferase: gtaB (BACI_c49260), BACI_pCIXO101140.
Step 2: UDP-glucose <=> Amylose. Reaction R00292. No gene is listed for this step.
Step 3: From the substrate of step 1: D-Glucose 1-phosphate <=> ADP-glucose. ATP + D-Glucose 1-phosphate <=> Diphosphate + ADP-glucose (R00948, EC 2.7.7.27). Catalysed by glucose-1-phosphate adenylyltransferase: glgD (BACI_c48710), glgC (BACI_c48720).
Step 4: ADP-glucose <=> Amylose. ADP-glucose + Amylose <=> ADP + Amylose (R02421, EC 2.4.1.21). Catalysed by starch synthase: glgA (BACI_c48700).
Step 5: Amylose <=> Starch (R02110, EC 2.4.1.18). Catalysed by 1,4-alpha-glucan branching enzyme: glgB (BACI_c48730).

## Reaction sequence 45
Step 1: L-Ornithine <=> L-Glutamate 5-semialdehyde. L-Ornithine + 2-Oxoglutarate <=> L-Glutamate 5-semialdehyde + L-Glutamate (R00667, EC 2.6.1.13). Catalysed by ornithine--oxo-acid transaminase: rocD (BACI_c11850).
Step 2: L-Glutamate 5-semialdehyde <=> (S)-1-Pyrroline-5-carboxylate. L-Glutamate 5-semialdehyde <=> (S)-1-Pyrroline-5-carboxylate + H2O (R03314). Non-enzymatic.
Step 3: (S)-1-Pyrroline-5-carboxylate <=> L-Proline. L-Proline + NAD+ <=> (S)-1-Pyrroline-5-carboxylate + NADH + H+ (R01248, EC 1.5.1.2). Catalysed by pyrroline-5-carboxylate reductase: proC1 (BACI_c02370), proC2 (BACI_c29490), proC3 (BACI_c30840), proC4 (BACI_c41070). Alternatively: L-Proline + NADP+ <=> (S)-1-Pyrroline-5-carboxylate + NADPH + H+ (R01251, EC 1.5.1.2). Catalysed by pyrroline-5-carboxylate reductase: proC1, proC2, proC3, proC4.
Step 4: L-Proline <=> (S)-1-Pyrroline-5-carboxylate. L-Proline + Quinone <=> (S)-1-Pyrroline-5-carboxylate + Hydroquinone (R01253, EC 1.5.5.2). Catalysed by proline dehydrogenase: putA (BACI_c50190).

## Reaction sequence 46
Step 1: 5-(2-Hydroxyethyl)-4-methylthiazole <=> 4-Methyl-5-(2-phosphooxyethyl)thiazole. ATP + 5-(2-Hydroxyethyl)-4-methylthiazole <=> ADP + 4-Methyl-5-(2-phosphooxyethyl)thiazole (R04448, EC 2.7.1.50). Catalysed by hydroxyethylthiazole kinase: thiM (BACI_c04270).
Step 2: New starting compound: 4-Amino-5-hydroxymethyl-2-methylpyrimidine <=> 4-Amino-2-methyl-5-(phosphooxymethyl)pyrimidine. ATP + 4-Amino-5-hydroxymethyl-2-methylpyrimidine <=> ADP + 4-Amino-2-methyl-5-(phosphooxymethyl)pyrimidine (R03471, EC 2.7.1.49). Catalysed by hydroxymethylpyrimidine/phosphomethylpyrimidine kinase: thiD1 (BACI_c07650).
Step 3: 4-Amino-2-methyl-5-(phosphooxymethyl)pyrimidine <=> 4-Amino-5-hydroxymethyl-2-methylpyrimidine diphosphate. ATP + 4-Amino-2-methyl-5-(phosphooxymethyl)pyrimidine <=> ADP + 4-Amino-5-hydroxymethyl-2-methylpyrimidine diphosphate (R04509, EC 2.7.4.7). Catalysed by hydroxymethylpyrimidine/phosphomethylpyrimidine kinase: thiD1.
Step 4: 4-Amino-5-hydroxymethyl-2-methylpyrimidine diphosphate + 4-Methyl-5-(2-phosphooxyethyl)thiazole <=> Thiamin monophosphate. 4-Amino-5-hydroxymethyl-2-methylpyrimidine diphosphate + 4-Methyl-5-(2-phosphooxyethyl)thiazole <=> Diphosphate + Thiamin monophosphate (R03223, EC 2.5.1.3). Catalysed by thiamine-phosphate pyrophosphorylase: thiE1 (BACI_c04280).

## Reaction sequence 47
Step 1: Dimethylallyl diphosphate + Isopentenyl diphosphate <=> Geranyl diphosphate. Dimethylallyl diphosphate + Isopentenyl diphosphate <=> Diphosphate + Geranyl diphosphate (R01658, EC 2.5.1.1). Catalysed by geranylgeranyl diphosphate synthase, type II: ispA (BACI_c41450).

The pathway described above: Metabolic pathways - Bacillus cereus biovar anthracis CI
KEGG pathway bal01100
